One subsystem of Lreu_LR14 (Lactobacillus_reuteri_MM41A_GEM), a genome-scale metabolic model of Limosilactobacillus reuteri: 5 reactions and 9 genes.
The model file names no subsystems; reactions are grouped by the subsystem or pathway that their identifiers have in BiGG, VMH, KEGG or MetaCyc, so a group may be only a fragment of its pathway.

1. Malic enzyme (NAD), EC 1.1.1.38, 1.1.1.39
   L-Malate + NAD+ -> CO2 + NADH + Pyruvate  (cytosol)
   Genes: DKZ31_07430 or DKZ31_07400

2. Malic enzyme (NADP), EC 1.1.1.40
   L-Malate + NADP+ -> CO2 + NADPH + Pyruvate  (cytosol)
   Genes: DKZ31_07400

3. Inorganic diphosphatase, EC 3.6.1.1
   H2O + Diphosphate -> H+ + 2 Phosphate  (cytosol)
   Genes: DKZ31_00605 or (DKZ31_06055 or b2744_missing or b4226_missing)

4. Inorganic triphosphatase, EC 3.6.1.25
   H2O + Inorganic triphosphate -> H+ + Phosphate + Diphosphate  (cytosol)
   Genes: (DKZ31_06055 or b2744_missing) or (lp_0841_missing or DKZ31_06055 or DKZ31_03910)

5. phosphoenolpyruvate carboxykinase, EC 4.1.1.49
   ATP + Oxaloacetate -> ADP + CO2 + Phosphoenolpyruvate  (cytosol)
   Genes: DKZ31_09165

Subsystem: Anaplerotic Reactions